HBEC_with_HMPV_VBOF (MSBIDynamics/HMPV-Host-VBOF): VITAMIN A METABOLISM
Organism: Homo sapiens
15 reactions and 14 genes.
The model file names no subsystems; reactions are grouped by the subsystem or pathway that their identifiers have in BiGG, VMH, KEGG or MetaCyc, so a group may be only a fragment of its pathway.

1. Retinol dehydrogenase (9-cis,NADH) (RDH2), EC 1.1.1.315
   Nicotinamide adenine dinucleotide + 9-cis-retinol ⇌ H+ + Nicotinamide adenine dinucleotide - reduced + Cis-9-retinal  (cytosol)
   Genes: RDH5

2. Retinol dehydrogenase (9-cis,NADPH) (RDH2a), EC 1.1.1.-
   Nicotinamide adenine dinucleotide phosphate + 9-cis-retinol ⇌ H+ + Nicotinamide adenine dinucleotide phosphate - reduced + Cis-9-retinal  (cytosol)
   Genes: RDH11 or SDR16C5 or RDH13 or RDH8 or RDH12 or RDH14

3. Retinol dehydrogenase (11-cis,NADH) (RDH3), EC 1.1.1.315
   Nicotinamide adenine dinucleotide + 11-cis-Retinol ⇌ H+ + Nicotinamide adenine dinucleotide - reduced + 11-cis-Retinal  (cytosol)
   Genes: RDH5

4. Retinol dehydrogenase (11-cis,NADPH) (RDH3a), EC 1.1.1.-
   Nicotinamide adenine dinucleotide phosphate + 11-cis-Retinol ⇌ H+ + Nicotinamide adenine dinucleotide phosphate - reduced + 11-cis-Retinal  (cytosol)
   Genes: RDH14 or RDH12 or RDH11 or SDR16C5 or RDH13

5. UDP-glucuronosyltransferase 1-10 precursor, microsomal (UGT1A5r), EC 2.4.1.17
   Retinoate + UDP-D-glucuronate → Retinoyl glucuronide + UDP  (endoplasmic reticulum)
   Genes: UGT1A10 or UGT1A8

6. UDP-glucuronosyltransferase 1-10 precursor, microsomal (13-cis) (UGT1A5r2)
   13-cis-retinoate + UDP-D-glucuronate → 13-cis-retinoyl glucuronide + UDP  (endoplasmic reticulum)
   Genes: UGT1A10 or UGT1A8

7. Lecithin retinol acyltransferase (LRAT)
   Phosphatidylcholine (homo sapiens) + All-trans-Retinol → Lysophosphatidylcholine (homo sapiens) + Fatty acid retinol  (cytosol)
   Genes: LRAT

8. Retinyl ester hydrolase (RETH)
   H2O + Fatty acid retinol → R total 2 position + H+ + All-trans-Retinol  (cytosol)
   Genes: PNPLA4

9. Retinol dehydrogenase (all-trans) (RDH1), EC 1.1.1.105, 1.1.1.1
   Nicotinamide adenine dinucleotide + All-trans-Retinol ⇌ H+ + Nicotinamide adenine dinucleotide - reduced + All-trans-Retinal  (cytosol)
   Genes: RDH5 or RDH16

10. Retinal dehydrogenase (NADPH) (RADH2)
   H2O + Nicotinamide adenine dinucleotide phosphate + All-trans-Retinal ⇌ 2 H+ + Nicotinamide adenine dinucleotide phosphate - reduced + Retinoate  (cytosol)

11. 13-cis-retinoic acid isomerase (RAI3)
   Retinoate ⇌ 13-cis-retinoate  (cytosol)
   Genes: GSTM1 or GSTM1

12. Retinal dehydrogenase (NADPH) (RADH4)
   H2O + Nicotinamide adenine dinucleotide phosphate + Cis-13-retinal ⇌ 13-cis-retinoate + 2 H+ + Nicotinamide adenine dinucleotide phosphate - reduced  (cytosol)

13. Retinol dehydrogenase (all-trans,NADPH) (RDH1a), EC 1.1.1.300, 1.1.1.-
   Nicotinamide adenine dinucleotide phosphate + All-trans-Retinol ⇌ H+ + Nicotinamide adenine dinucleotide phosphate - reduced + All-trans-Retinal  (cytosol)
   Genes: RDH11 or RDH10 or RDH13 or RDH8 or RDH12 or RDH14 or SDR16C5

14. Retinol isomerase (13-cis) (RETI3)
   All-trans-Retinol ⇌ Cis-13-retinol  (cytosol)

15. Retinol dehydrogenase (13-cis,NADH) (RDH4)
   Nicotinamide adenine dinucleotide + Cis-13-retinol ⇌ H+ + Nicotinamide adenine dinucleotide - reduced + Cis-13-retinal  (cytosol)
   Genes: RDH5

Genes: LRAT, GSTM1, RDH5, RDH16, RDH11, RDH10, RDH13, RDH8, RDH12, RDH14, SDR16C5, PNPLA4, UGT1A10, UGT1A8